One subsystem of KBase model GCF_000018665.1, a genome-scale metabolic model of Delftia acidovorans SPH-1: 6 reactions and 25 genes.
The model file names no subsystems; reactions are grouped by the subsystem or pathway that their identifiers have in BiGG, VMH, KEGG or MetaCyc, so a group may be only a fragment of its pathway.

reaction | equation | compartment | EC | gene rule | PMID
3-Oxopropanoate:NAD+ oxidoreductase (decarboxylating, CoA-acetylating) | NAD + CoA + 3-Oxopropanoate <-> NADH + CO2 + Acetyl-CoA | cytosol | 1.2.1.18, 1.2.1.27 | DACI_RS04980 or DACI_RS18580 | -
L-Alanine:3-oxopropanoate aminotransferase | L-Alanine + 3-Oxopropanoate <-> Pyruvate + beta-Alanine | cytosol | 2.6.1.18 | aptA [DACI_RS30455] | -
3-aminopropanal:NAD+ oxidoreductase | NADH + 2 H+ + beta-Alanine <-> H2O + NAD + 3-Aminopropanal | cytosol | 1.2.1.-, 1.2.1.19, 1.2.1.3 | exaC [DACI_RS28570] and DACI_RS01670 and DACI_RS26305 and DACI_RS24665 and DACI_RS16865 | -
(R)-Pantoate:beta-alanine ligase (AMP-forming) | ATP + beta-Alanine + Pantoate -> PPi + AMP + 2 H+ + PAN | cytosol | 6.3.2.1 | panC [DACI_RS09065] | -
3-Hydroxypropionyl-CoA hydro-lyase | 3-Hydroxypropanoyl-CoA <-> H2O + Acrylyl-CoA | cytosol | 4.2.1.116, 4.2.1.17 | DACI_RS07040 and DACI_RS00130 and DACI_RS15055 and DACI_RS08750 and DACI_RS06770 and DACI_RS06790 and DACI_RS11935 and DACI_RS22520 and DACI_RS07060 and DACI_RS00450 and DACI_RS16685 and DACI_RS06065 and DACI_RS00975 and DACI_RS24350 and DACI_RS13830 | -
L-aspartate 1-carboxy-lyase (beta-alanine-forming) | L-Aspartate + H+ -> CO2 + beta-Alanine | cytosol | 4.1.1.11, 4.1.1.15 | panD [DACI_RS09135] | -

Genes: DACI_RS04980, DACI_RS18580, aptA, DACI_RS07040, DACI_RS00130, DACI_RS15055, DACI_RS08750, DACI_RS06770, DACI_RS06790, DACI_RS11935, DACI_RS22520, DACI_RS07060, DACI_RS00450, DACI_RS16685, DACI_RS06065, DACI_RS00975, DACI_RS24350, DACI_RS13830, panD, exaC, DACI_RS01670, DACI_RS26305, DACI_RS24665, DACI_RS16865, panC

Subsystem: beta-Alanine metabolism